thiazole component of thiamine diphosphate biosynthesis I in an organism or community that the file does not name
Subsystem of Mada85 (Talon-Jost/SynCom), a genome-scale metabolic model of an organism or community that the file does not name. It holds 3 reactions and 4 genes.

- H+ + Pyruvate + Glyceraldehyde3-phosphate → CO2 + 1-deoxy-D-xylulose5-phosphate in the cytosol. 1-Deoxy-D-xylulose-5-phosphate pyruvate-lyase (carboxylating) (EC 2.2.1.7, 4.1.3.37), encoded by gnl_DSMZ_unitig_0_quiver_consensus_1436253_1438100. KEGG R05636; MetaNetX MNXR97831.
- L-Cysteine + a [ThiI sulfur-carrier protein]-L-cysteine → L-Alanine + a ThiI persulfide in the cytosol. RXN-9787 (EC 2.8.1.7), encoded by gnl_DSMZ_unitig_0_quiver_consensus_1491037_1490000 or gnl_DSMZ_unitig_0_quiver_consensus_1709110_1707890 or gnl_DSMZ_unitig_0_quiver_consensus_907843_908919.
- 2 Reducedferredoxin + a ThiI persulfide + Adenylated-ThiS-Proteins → AMP + 2 Oxidizedferredoxin + a [ThiI sulfur-carrier protein]-L-cysteine + C-terminal Gly-NH-CH(2)-C(O)SH residue in the cytosol. RXN-9788 (EC 2.8.1.7), encoded by gnl_DSMZ_unitig_0_quiver_consensus_1491037_1490000 or gnl_DSMZ_unitig_0_quiver_consensus_1709110_1707890 or gnl_DSMZ_unitig_0_quiver_consensus_907843_908919.